Leptolyngbya_sp.O-77 (paromita98/RECONSTRUCTION-OF-GENOME-SCALE-METABOLIC-MODEL): 1,4-dichlorobenzene degradation
Organism: an organism or community that the file does not name
13 reactions and 5 genes.

reaction | equation | compartment | EC | gene rule | PMID
4-Carboxymethylenebut-2-en-4-olide lactonohydrolase | H2O + 4-Carboxymethylenebut-2-en-4-olide => H+ + Maleylacetate | cytosol | 3.1.1.45 | NZ_AP017367_1_1673935_1673219 | -
3-oxoadipate:NAD+ oxidoreductase | H+ + NADH + Maleylacetate => NAD + 3-Oxoadipate | cytosol | 1.3.1.32 | NZ_AP017367_1_1610147_1608759 or NZ_AP017367_1_3377045_3378466 or NZ_AP017367_1_3406301_3404772 or NZ_AP017367_1_834829_833447 | -
3-oxoadipate:NADP+ oxidoreductase | H+ + NADPH + Maleylacetate => NADP + 3-Oxoadipate | cytosol | 1.3.1.32 | NZ_AP017367_1_1610147_1608759 or NZ_AP017367_1_3377045_3378466 or NZ_AP017367_1_3406301_3404772 or NZ_AP017367_1_834829_833447 | -
5-fluoromuconolactone lactonohydrolase | H2O + 5-Fluoromuconolactone <=> 2 H+ + Maleylacetate + F- | cytosol | 3.1.1.45 | NZ_AP017367_1_1673935_1673219 | -
4-fluoromuconolactone lactonohydrolase | H2O + 4-Fluoromuconolactone <=> 2 H+ + Maleylacetate + F- | cytosol | 3.1.1.45 | NZ_AP017367_1_1673935_1673219 | -
Protoanemonin lactonohydrolase | H2O + Protoanemonin => H+ + cis-Acetylacrylate | cytosol | 3.1.1.45 | NZ_AP017367_1_1673935_1673219 | -
rxn03801 | H2O + cis-2-Chlorodienelactone => H+ + 2-Chloromaleylacetate | cytosol | 3.1.1.45 | NZ_AP017367_1_1673935_1673219 | -
4-carboxymethylenebut-2-en-4-olide lactonohydrolase | H2O + 2,5-Dichloro-carboxymethylenebut-2-en-4-olide => H+ + 2,5-Dichloro-4-oxohex-2-enedioate | cytosol | 3.1.1.45 | NZ_AP017367_1_1673935_1673219 | -
4-carboxymethylenebut-2-en-4-olide lactonohydrolase | H2O + trans-4-Carboxymethylenebut-2-en-4-olide => H+ + Maleylacetate | cytosol | 3.1.1.45 | NZ_AP017367_1_1673935_1673219 | -
2,3,5-trichlorodienelactone lactonohydrolase | H2O + 2,3,5-Trichlorodienelactone => H+ + 2,3,5-Trichloromaleylacetate | cytosol | 3.1.1.45 | NZ_AP017367_1_1673935_1673219 | -
dienelactone hydrolase | H2O + 3-Chloro-2-methyldienelactone => H+ + 3-Chloro-2-methylmaleylacetate | cytosol | 3.1.1.45 | NZ_AP017367_1_1673935_1673219 | -
dienelactone hydrolase | H2O + 2-Chloro-5-methyl-cis-dienelactone => H+ + 2-Chloro-5-methylmaleylacetate | cytosol | 3.1.1.45 | NZ_AP017367_1_1673935_1673219 | -
maleylacetate reductase | H+ + NADH + 5-Methylmaleylacetate => NAD + 2-Methyl-3-oxoadipate | cytosol | 1.3.1.32 | NZ_AP017367_1_1610147_1608759 or NZ_AP017367_1_3377045_3378466 or NZ_AP017367_1_3406301_3404772 or NZ_AP017367_1_834829_833447 | -

Genes: NZ_AP017367_1_1610147_1608759, NZ_AP017367_1_3377045_3378466, NZ_AP017367_1_3406301_3404772, NZ_AP017367_1_834829_833447, NZ_AP017367_1_1673935_1673219